# Carbon metabolism - Candidatus Nanosynbacter featherlites
KEGG pathway nft01200
Organism: Candidatus Nanosynbacter featherlites (Prokaryotes > Bacteria > Bacteria incertae sedis > Nanosynbacter)
Projected from a reference pathway through KEGG orthologs, so not all of it need apply to this organism.
Only part of this genome's gene assignments is listed here.
Class: Pathway map

Glycolysis, core module involving three-carbon compounds (module M00002, complete in this genome)
1) Glycerone phosphate <=> D-Glyceraldehyde 3-phosphate. D-Glyceraldehyde 3-phosphate <=> Glycerone phosphate (R01015, EC 5.3.1.1). Catalysed by triosephosphate isomerase (TIM): FBF37_03020.
2) D-Glyceraldehyde 3-phosphate <=> 3-Phospho-D-glyceroyl phosphate. D-Glyceraldehyde 3-phosphate + Orthophosphate + NAD+ <=> 3-Phospho-D-glyceroyl phosphate + NADH + H+ (R01061, EC 1.2.1.12). Catalysed by glyceraldehyde 3-phosphate dehydrogenase (phosphorylating): gap (FBF37_02545).
3) 3-Phospho-D-glyceroyl phosphate <=> 3-Phospho-D-glycerate. Reaction R01512.
4) 3-Phospho-D-glycerate <=> 2-Phospho-D-glycerate. 2-Phospho-D-glycerate <=> 3-Phospho-D-glycerate (R01518, EC 5.4.2.11). Catalysed by 2,3-bisphosphoglycerate-dependent phosphoglycerate mutase: FBF37_03180.
5) 2-Phospho-D-glycerate <=> Phosphoenolpyruvate. Reaction R00658.
6) Phosphoenolpyruvate => Pyruvate. ATP + Pyruvate <=> ADP + Phosphoenolpyruvate (R00200, EC 2.7.1.40). Catalysed by pyruvate kinase: pyk (FBF37_03030).

Further reactions
* Ammonia => Carbamoyl phosphate. ATP + Ammonia + HCO3- <=> ADP + Carbamoyl phosphate + H2O (R00150, EC 2.7.2.2). Catalysed by carbamate kinase: arcC (FBF37_03580).

Modules complete in this genome
* Glycolysis, core module involving three-carbon compounds (M00002)
